Purine and Pyrimidine Biosynthesis in an organism or community that the file does not name
Subsystem of E. coli iJR904 (bioasp/meneco-pp), a genome-scale metabolic model of an organism or community that the file does not name. It holds 17 reactions.
The model file names no subsystems; reactions are grouped by the subsystem or pathway that their identifiers have in BiGG, VMH, KEGG or MetaCyc, so a group may be only a fragment of its pathway.

1. Adenylsuccinate lyase, EC 4.3.2.2
   N6-(1,2-Dicarboxyethyl)-AMP <-> Fumarate + AMP C10H12N5O7P  (cytosol)

2. Adenylosuccinate lyase, EC 4.3.2.2
   (S)-2-[5-Amino-1-(5-phospho-D-ribosyl)imidazole-4-carboxamido]succinate <-> 5-Amino-1-(5-Phospho-D-ribosyl)imidazole-4-carboxamide + Fumarate  (cytosol)

3. Phosphoribosylaminoimidazolecarboxamide formyltransferase, EC 2.1.2.3
   10-Formyltetrahydrofolate + 5-Amino-1-(5-Phospho-D-ribosyl)imidazole-4-carboxamide <-> 5,6,7,8-Tetrahydrofolate + 5-Formamido-1-(5-phospho-D-ribosyl)imidazole-4-carboxamide  (cytosol)

4. IMP cyclohydrolase, EC 2.1.2.3, 3.5.4.10
   H2O + IMP C10H11N4O8P <-> 5-Formamido-1-(5-phospho-D-ribosyl)imidazole-4-carboxamide  (cytosol)

5. Phosphoribosylaminoimidazole carboxylase (mutase rxn), EC 5.4.99.18
   5-amino-1-(5-phospho-D-ribosyl)imidazole-4-carboxylate <-> 5-phosphoribosyl-5-carboxyaminoimidazole  (cytosol)

6. Aspartate carbamoyltransferase, EC 2.1.3.2
   asp-L + Carbamoyl phosphate -> H+ + Phosphate + N-Carbamoyl-L-aspartate  (cytosol)

7. Dihydroorotase, EC 3.5.2.3
   (S)-Dihydroorotate + H2O <-> H+ + N-Carbamoyl-L-aspartate  (cytosol)

8. Dihydroorotic acid (menaquinone-8)
   (S)-Dihydroorotate + Menaquinone 8 -> Menaquinol 8 + Orotate C5H3N2O4  (cytosol)

9. Glutamine phosphoribosyldiphosphate amidotransferase, EC 2.4.2.14
   gln-L + H2O + 5-Phospho-alpha-D-ribose 1-diphosphate -> glu-L + Diphosphate + 5-Phospho-beta-D-ribosylamine  (cytosol)

10. Phosphoribosylglycinamide synthase, EC 6.3.4.13
   ATP C10H12N5O13P3 + Glycine + 5-Phospho-beta-D-ribosylamine <-> ADP C10H12N5O10P2 + H+ + N1-(5-Phospho-D-ribosyl)glycinamide + Phosphate  (cytosol)

11. Orotidine-5'-phosphate decarboxylase, EC 4.1.1.23
   H+ + Orotidine 5'-phosphate -> CO2 + UMP C9H11N2O9P  (cytosol)

12. Phosphoribosylaminoimidazole synthase, EC 6.3.3.1
   ATP C10H12N5O13P3 + 2-(Formamido)-N1-(5-phospho-D-ribosyl)acetamidine -> ADP C10H12N5O10P2 + 2 H+ + Phosphate + 5-amino-1-(5-phospho-D-ribosyl)imidazole  (cytosol)

13. Phosphoribosylaminoimidazole carboxylase, EC 6.3.4.18
   5-amino-1-(5-phospho-D-ribosyl)imidazole + ATP C10H12N5O13P3 + Bicarbonate -> ADP C10H12N5O10P2 + H+ + Phosphate + 5-phosphoribosyl-5-carboxyaminoimidazole  (cytosol)

14. Phosphoribosylaminoimidazolesuccinocarboxamide synthase, EC 6.3.2.6
   5-amino-1-(5-phospho-D-ribosyl)imidazole-4-carboxylate + asp-L + ATP C10H12N5O13P3 -> ADP C10H12N5O10P2 + H+ + Phosphate + (S)-2-[5-Amino-1-(5-phospho-D-ribosyl)imidazole-4-carboxamido]succinate  (cytosol)

15. GMP reductase, EC 1.7.1.7
   GMP C10H12N5O8P + 2 H+ + NADPH -> IMP C10H11N4O8P + NADP+ + Ammonium  (cytosol)

16. IMP dehydrogenase, EC 1.1.1.205
   H2O + IMP C10H11N4O8P + NAD+ -> H+ + Xanthosine 5'-phosphate + NADH  (cytosol)

17. GMP synthase, EC 6.3.5.2
   ATP C10H12N5O13P3 + gln-L + H2O + Xanthosine 5'-phosphate -> 2 H+ + GMP C10H12N5O8P + glu-L + Diphosphate + AMP C10H12N5O7P  (cytosol)